Tyrosine, Tryptophan, and Phenylalanine Metabolism in an organism or community that the file does not name
Subsystem of MegaModel for ASV00027 from 2 GCFs (ModelSEED/ProjectNotebooks), a genome-scale metabolic model of an organism or community that the file does not name. It holds 15 reactions and 15 genes.
The model file names no subsystems; reactions are grouped by the subsystem or pathway that their identifiers have in BiGG, VMH, KEGG or MetaCyc, so a group may be only a fragment of its pathway.

1. 3-deoxy-D-arabino-heptulosonate 7-phosphate synthetase, EC 4.1.2.15
   D-Erythrose 4-phosphate + Phosphoenolpyruvate + H2O → 2-Dehydro-3-deoxy-D-arabino-heptonate 7-phosphate + phosphate  (cytosol)
   Genes: unknown genes and (g.3277.peg.2364 or g.3277.peg.2232)

2. 3-dehydroquinate synthase, EC 4.2.3.4
   2-Dehydro-3-deoxy-D-arabino-heptonate 7-phosphate → 3-Dehydroquinate + phosphate  (cytosol)
   Genes: g.3277.peg.1239

3. 3-dehydroquinate dehydratase, irreversible, EC 4.2.1.10
   3-Dehydroquinate → 3-Dehydroshikimate + H2O  (cytosol)
   Genes: g.3277.peg.2071

4. shikimate dehydrogenase, EC 1.1.1.25
   3-Dehydroshikimate + H+ + NADPH ⇌ Shikimate + NADP+  (cytosol)
   Genes: g.3277.peg.2017

5. shikimate kinase, EC 2.7.1.71
   ATP + Shikimate → ADP + H+ + Shikimate 5-phosphate  (cytosol)
   Genes: 762966.3.2228_1.peg

6. 3-phosphoshikimate 1-carboxyvinyltransferase, EC 2.5.1.19
   Shikimate 5-phosphate + Phosphoenolpyruvate ⇌ 5-O-(1-Carboxyvinyl)-3-phosphoshikimate + phosphate  (cytosol)
   Genes: 762966.3.244.peg

7. chorismate synthase, EC 4.2.3.5
   5-O-(1-Carboxyvinyl)-3-phosphoshikimate → chorismate + phosphate  (cytosol)
   Genes: 762966.3.2040_9.peg

8. chorismate mutase, EC 5.4.99.5
   chorismate → Prephenate  (cytosol)
   Genes: 762966.3.247_10_13.peg

9. PrephenateNADP+ oxidoreductase(decarboxylating), EC 1.3.1.13
   NADP+ + Prephenate → 3-(4-hydroxyphenyl)pyruvate + CO2 + NADPH  (cytosol)
   Genes: g.3277.peg.1553

10. Tyrosine Transaminase, EC 2.6.1.1, 2.6.1.5, 2.6.1.57, 2.6.1.9
   2-Oxoglutarate + L-tyrosine ⇌ 3-(4-hydroxyphenyl)pyruvate + L-glutamate  (cytosol)
   Genes: 762966.3.1509_19.peg or 762966.3.1749_21.peg or 762966.3.454_19.peg

11. Phenylalanine Transaminase, EC 2.6.1.1, 2.6.1.42, 2.6.1.5, 2.6.1.57, 2.6.1.58, 2.6.1.9
   2-Oxoglutarate + L-phenylalanine ⇌ keto-phenylpyruvate + L-glutamate  (cytosol)
   Genes: 762966.3.1509_19.peg or 762966.3.1749_21.peg or 762966.3.454_19.peg

12. prephenate dehydratase, EC 4.2.1.51
   H+ + Prephenate → CO2 + H2O + keto-phenylpyruvate  (cytosol)
   Genes: 762966.3.247_10_13.peg

13. tryptophan synthase (indoleglycerol phosphate), EC 4.2.1.20
   C-(3-Indolyl)-glycerol 3-phosphate + L-serine → L-tryptophan + Glyceraldehyde 3-phosphate + H2O  (cytosol)
   Genes: 762966.3.1631_11.peg

14. tryptophan synthase (indoleglycerol phosphate), EC 4.1.2.8, 4.2.1.20
   C-(3-Indolyl)-glycerol 3-phosphate → Glyceraldehyde 3-phosphate + Indole  (cytosol)
   Genes: 762966.3.peg.1631

15. tryptophan synthase (indole), EC 4.2.1.122, 4.2.1.20
   Indole + L-serine → H2O + L-tryptophan  (cytosol)
   Genes: 762966.3.peg.1631